One subsystem of AGORA2 Acinetobacter pittii ANC 4052, a genome-scale metabolic model of Acinetobacter pittii ANC 4052, version 2.01: 162 reactions and 43 genes (part 1 of 2).

1. 3-oxoacyl-[acyl-carrier-protein] synthase (n-C12:1), EC 2.3.1.41
   cis-dec-3-enoyl-[acyl-carrier protein] (n-C10:1) + H+ + Malonyl-[acyl-carrier protein] => 3-oxo-cis-dodec-5-enoyl-[acyl-carrier protein] + acyl carrier protein + CO2  (cytosol)

2. acyl-[acyl-carrier-protein] synthetase  (n-C12:0), EC 6.2.1.20
   acyl carrier protein + ATP + laurate => AMP + Dodecanoyl-ACP (n-C12:0ACP) + Diphosphate  (cytosol)

3. 3-oxoacyl-[acyl-carrier-protein] synthase (n-C14:0), EC 2.3.1.41
   Dodecanoyl-ACP (n-C12:0ACP) + H+ + Malonyl-[acyl-carrier protein] => 3-Oxotetradecanoyl-[acyl-carrier protein] + acyl carrier protein + CO2  (cytosol)
   Genes: (g.31207.CDS.2888 and unknown gene) or g.31207.CDS.942

4. 3-oxoacyl-[acyl-carrier-protein] reductase (n-C14:0), EC 1.1.1.100
   3-Oxotetradecanoyl-[acyl-carrier protein] + H+ + NADPH <=> (R)-3-Hydroxytetradecanoyl-[acyl-carrier protein] + NADP+  (cytosol)
   Genes: g.31207.CDS.1848 or g.31207.CDS.940 or g.31207.CDS.2173 or g.31207.CDS.2145 or g.31207.CDS.2613 or g.31207.CDS.838 or g.31207.CDS.2085 or g.31207.CDS.2407 or g.31207.CDS.265 or g.31207.CDS.671 or g.31207.CDS.968 or g.31207.CDS.941 or g.31207.CDS.3333

5. 3-hydroxyacyl-[acyl-carrier-protein] dehydratase (n-C14:0), EC 4.2.1.59
   (R)-3-Hydroxytetradecanoyl-[acyl-carrier protein] => H2O + trans-Tetradec-2-enoyl-[acyl-carrier protein]  (cytosol)

6. enoyl-[acyl-carrier-protein] reductase (NADH) (n-C14:0), EC 1.3.1.9
   H+ + NADH + trans-Tetradec-2-enoyl-[acyl-carrier protein] => Myristoyl-ACP (n-C14:0ACP) + NAD+  (cytosol)
   Genes: g.31207.CDS.1283

7. 3-oxoacyl-[acyl-carrier-protein] synthase (n-C16:0), EC 2.3.1.41
   H+ + Malonyl-[acyl-carrier protein] + Myristoyl-ACP (n-C14:0ACP) => 3-Oxohexadecanoyl-[acyl-carrier protein] + acyl carrier protein + CO2  (cytosol)
   Genes: (g.31207.CDS.2888 and unknown gene) or g.31207.CDS.942

8. 3-oxoacyl-[acyl-carrier-protein] reductase (n-C16:0), EC 1.1.1.100
   3-Oxohexadecanoyl-[acyl-carrier protein] + H+ + NADPH <=> R-3-hydroxypalmitoyl-[acyl-carrier protein] + NADP+  (cytosol)
   Genes: g.31207.CDS.2173 or g.31207.CDS.940 or g.31207.CDS.1848 or g.31207.CDS.2407 or g.31207.CDS.265 or g.31207.CDS.968 or g.31207.CDS.671 or g.31207.CDS.2145 or g.31207.CDS.2613 or g.31207.CDS.838 or g.31207.CDS.2085 or g.31207.CDS.3333 or g.31207.CDS.941

9. enoyl-[acyl-carrier-protein] reductase (NADPH) (n-C14:0), EC 1.3.1.10
   H+ + NADPH + trans-Tetradec-2-enoyl-[acyl-carrier protein] => Myristoyl-ACP (n-C14:0ACP) + NADP+  (cytosol)
   Genes: g.31207.CDS.266

10. 3-oxoacyl-[acyl-carrier-protein] synthase (n-C16:1), EC 2.3.1.41
   H+ + Malonyl-[acyl-carrier protein] + cis-tetradec-7-enoyl-[acyl-carrier protein] (n-C14:1) => 3-oxo-cis-palm-9-eoyl-[acyl-carrier protein] + acyl carrier protein + CO2  (cytosol)

11. 3-oxoacyl-[acyl-carrier-protein] synthase (n-C18:1), EC 2.3.1.41
   H+ + cis-hexadec-9-enoyl-[acyl-carrier protein] (n-C16:1) + Malonyl-[acyl-carrier protein] => 3-oxo-cis-vacc-11-enoyl-[acyl-carrier protein] + acyl carrier protein + CO2  (cytosol)

12. 2-methylpropionyl-ACPmalonyl-[acyl-carrier-protein] C-acyltransferase (decarboxylating), EC 2.3.1.41
   2-methylpropionyl-ACP,isobutyryl-ACP + H+ + Malonyl-[acyl-carrier protein] => 4-methyl-3-oxo-pentanoyl-ACP + acyl carrier protein + CO2  (cytosol)
   Genes: g.31207.CDS.2888 and unknown gene

13. 4-methyl-3-oxo-pentanoyl-ACPNADP+ oxidoreductase, EC 1.1.1.100
   4-methyl-3-oxo-pentanoyl-ACP + H+ + NADPH <=> 4-methyl-3-hydroxy-pentanoyl-ACP + NADP+  (cytosol)
   Genes: g.31207.CDS.1848 or g.31207.CDS.940 or g.31207.CDS.2173 or g.31207.CDS.941 or g.31207.CDS.3333 or g.31207.CDS.2145 or g.31207.CDS.2613 or g.31207.CDS.838 or g.31207.CDS.2085 or g.31207.CDS.2407 or g.31207.CDS.265 or g.31207.CDS.968 or g.31207.CDS.671

14. 3-methylbutanoyl-ACPmalonyl-[acyl-carrier-protein] C-acyltransferase (decarboxylating), EC 2.3.1.41
   3-methylbutanoyl-ACP,isovaleryl-ACP + H+ + Malonyl-[acyl-carrier protein] => 5-methyl-3-oxo-hexanoyl-ACP + acyl carrier protein + CO2  (cytosol)
   Genes: unknown gene and g.31207.CDS.2888

15. 5-methyl-3-oxo-hexanoyl-ACPNADP+ oxidoreductase, EC 1.1.1.100
   5-methyl-3-oxo-hexanoyl-ACP + H+ + NADPH <=> 5-methyl-3-hydroxy-hexanoyl-ACP + NADP+  (cytosol)
   Genes: g.31207.CDS.940 or g.31207.CDS.2173 or g.31207.CDS.1848 or g.31207.CDS.2407 or g.31207.CDS.265 or g.31207.CDS.968 or g.31207.CDS.671 or g.31207.CDS.2145 or g.31207.CDS.2613 or g.31207.CDS.838 or g.31207.CDS.2085 or g.31207.CDS.3333 or g.31207.CDS.941

16. 5-methyl-3-hydroxy-hexanoyl-ACP hydro-lyase, EC 4.2.1.59
   5-methyl-3-hydroxy-hexanoyl-ACP => 5-methyl-trans-hex-2-enoyl-ACP + H2O  (cytosol)

17. 5mthex2eACP[c][e]:nad[c]P+ oxidoreductase (A-specific), EC 1.3.1.10
   5-methyl-trans-hex-2-enoyl-ACP + H+ + NADPH => 5-methyl-hexanoyl-ACP + NADP+  (cytosol)
   Genes: g.31207.CDS.266

18. 5-methyl-hexanoyl-ACPmalonyl-[acyl-carrier-protein] C-acyltransferase (decarboxylating), EC 2.3.1.41
   5-methyl-hexanoyl-ACP + H+ + Malonyl-[acyl-carrier protein] => 7-methyl-3-oxo-octanoyl-ACP + acyl carrier protein + CO2  (cytosol)
   Genes: g.31207.CDS.2888 and unknown gene

19. 7-methyl-3-oxo-octanoyl-ACPNADP+ oxidoreductase, EC 1.1.1.100
   7-methyl-3-oxo-octanoyl-ACP + H+ + NADPH <=> 7-methyl-3-hydroxy-octanoyl-ACP + NADP+  (cytosol)
   Genes: g.31207.CDS.3333 or g.31207.CDS.941 or g.31207.CDS.671 or g.31207.CDS.968 or g.31207.CDS.2407 or g.31207.CDS.265 or g.31207.CDS.2085 or g.31207.CDS.2613 or g.31207.CDS.838 or g.31207.CDS.2145 or g.31207.CDS.940 or g.31207.CDS.2173 or g.31207.CDS.1848

20. 7-methyl-3-hydroxy-octanoyl-ACP hydro-lyase, EC 4.2.1.59
   7-methyl-3-hydroxy-octanoyl-ACP => 7-methyl-trans-oct-2-enoyl-ACP + H2O  (cytosol)

21. 7mtoct2eACP[c][e]:nad[c]P+ oxidoreductase (A-specific), EC 1.3.1.10
   7-methyl-trans-oct-2-enoyl-ACP + H+ + NADPH => 7-methyl-octanoyl-ACP + NADP+  (cytosol)
   Genes: g.31207.CDS.266

22. 7-methyl-octanoyl-ACPmalonyl-[acyl-carrier-protein] C-acyltransferase (decarboxylating), EC 2.3.1.41
   7-methyl-octanoyl-ACP + H+ + Malonyl-[acyl-carrier protein] => 9-methyl-3-oxo-decanoyl-ACP + acyl carrier protein + CO2  (cytosol)
   Genes: unknown gene and g.31207.CDS.2888

23. 9-methyl-3-oxo-decanoyl-ACPNADP+ oxidoreductase, EC 1.1.1.100
   9-methyl-3-oxo-decanoyl-ACP + H+ + NADPH <=> 9-methyl-3-hydroxy-decanoyl-ACP + NADP+  (cytosol)
   Genes: g.31207.CDS.1848 or g.31207.CDS.2173 or g.31207.CDS.940 or g.31207.CDS.2613 or g.31207.CDS.838 or g.31207.CDS.2085 or g.31207.CDS.2145 or g.31207.CDS.968 or g.31207.CDS.671 or g.31207.CDS.2407 or g.31207.CDS.265 or g.31207.CDS.941 or g.31207.CDS.3333

24. 9-methyl-3-hydroxy-decanoyl-ACP hydro-lyase, EC 4.2.1.59
   9-methyl-3-hydroxy-decanoyl-ACP => 9-methyl-trans-dec-2-enoyl-ACP + H2O  (cytosol)

25. 9mtdec2eACP[c][e]:nad[c]P+ oxidoreductase (A-specific, EC 1.3.1.10
   9-methyl-trans-dec-2-enoyl-ACP + H+ + NADPH => 9-methyl-decanoyl-ACP + NADP+  (cytosol)
   Genes: g.31207.CDS.266

26. 9-methyl-decanoyl-ACPmalonyl-[acyl-carrier-protein] C-acyltransferase (decarboxylating), EC 2.3.1.41
   9-methyl-decanoyl-ACP + H+ + Malonyl-[acyl-carrier protein] => 11-methyl-3-oxo-dodecanoyl-ACP + acyl carrier protein + CO2  (cytosol)
   Genes: unknown gene and g.31207.CDS.2888

27. 11-methyl-3-oxo-dodecanoyl-ACPNADP+ oxidoreductase, EC 1.1.1.100
   11-methyl-3-oxo-dodecanoyl-ACP + H+ + NADPH <=> 11-methyl-3-hydroxy-dodecanoyl-ACP + NADP+  (cytosol)
   Genes: g.31207.CDS.1848 or g.31207.CDS.940 or g.31207.CDS.2173 or g.31207.CDS.941 or g.31207.CDS.3333 or g.31207.CDS.2145 or g.31207.CDS.838 or g.31207.CDS.2613 or g.31207.CDS.2085 or g.31207.CDS.2407 or g.31207.CDS.265 or g.31207.CDS.671 or g.31207.CDS.968

28. 11-methyl-3-hydroxy-dodecanoyl-ACP hydro-lyase, EC 4.2.1.59
   11-methyl-3-hydroxy-dodecanoyl-ACP => 11-methyl-trans-dodec-2-enoyl-ACP + H2O  (cytosol)

29. 11mtddec2eACP[c][e]:nad[c]P+ oxidoreductase (A-specific), EC 1.3.1.10
   11-methyl-trans-dodec-2-enoyl-ACP + H+ + NADPH => 11-methyl-dodecanoyl-ACP + NADP+  (cytosol)
   Genes: g.31207.CDS.266

30. 11-methyl-dodecanoyl-ACPmalonyl-[acyl-carrier-protein] C-acyltransferase (decarboxylating), EC 2.3.1.41
   11-methyl-dodecanoyl-ACP + H+ + Malonyl-[acyl-carrier protein] => 13-methyl-3-oxo-tetra-decanoyl-ACP + acyl carrier protein + CO2  (cytosol)
   Genes: g.31207.CDS.2888 and unknown gene

31. 13-methyl-3-oxo-tetra-decanoyl-ACPNADP+ oxidoreductase, EC 1.1.1.100
   13-methyl-3-oxo-tetra-decanoyl-ACP + H+ + NADPH <=> 13-methyl-3-hydroxy-tetra-decanoyl-ACP + NADP+  (cytosol)
   Genes: g.31207.CDS.1848 or g.31207.CDS.2173 or g.31207.CDS.940 or g.31207.CDS.2085 or g.31207.CDS.2613 or g.31207.CDS.838 or g.31207.CDS.2145 or g.31207.CDS.671 or g.31207.CDS.968 or g.31207.CDS.2407 or g.31207.CDS.265 or g.31207.CDS.941 or g.31207.CDS.3333

32. 13-methyl-3-hydroxy-tetra-decanoyl-ACP hydro-lyase, EC 4.2.1.59
   13-methyl-3-hydroxy-tetra-decanoyl-ACP => 13-methyl-trans-tetra-dec-2-enoyl-ACP + H2O  (cytosol)

33. 13mtmrs2eACP[c][e]:nad[c]P+ oxidoreductase (A-specific), EC 1.3.1.10
   13-methyl-trans-tetra-dec-2-enoyl-ACP + H+ + NADPH => 13-methyl-tetra-decanoyl-ACP + NADP+  (cytosol)
   Genes: g.31207.CDS.266

34. 13-methyl-tetra-decanoyl-ACPmalonyl-[acyl-carrier-protein] C-acyltransferase (decarboxylating), EC 2.3.1.41
   13-methyl-tetra-decanoyl-ACP + H+ + Malonyl-[acyl-carrier protein] => 15-methyl-3-oxo-hexa-decanoyl-ACP + acyl carrier protein + CO2  (cytosol)
   Genes: g.31207.CDS.2888 and unknown gene

35. 15-methyl-3-oxo-hexa-decanoyl-ACPNADP+ oxidoreductase, EC 1.1.1.100
   15-methyl-3-oxo-hexa-decanoyl-ACP + H+ + NADPH <=> 15-methyl-3-hydroxy-hexa-decanoyl-ACP + NADP+  (cytosol)
   Genes: g.31207.CDS.2145 or g.31207.CDS.2613 or g.31207.CDS.2085 or g.31207.CDS.838 or g.31207.CDS.265 or g.31207.CDS.2407 or g.31207.CDS.671 or g.31207.CDS.968 or g.31207.CDS.941 or g.31207.CDS.3333 or g.31207.CDS.1848 or g.31207.CDS.940 or g.31207.CDS.2173

36. 15-methyl-3-hydroxy-hexa-decanoyl-ACP hydro-lyase, EC 4.2.1.59
   15-methyl-3-hydroxy-hexa-decanoyl-ACP => 15-methyl-trans-hexa-dec-2-enoyl-ACP + H2O  (cytosol)

37. 15mtpalm2eACP[c][e]:nad[c]P+ oxidoreductase (A-specific), EC 1.3.1.10
   15-methyl-trans-hexa-dec-2-enoyl-ACP + H+ + NADPH => 15-methyl-hexa-decanoyl-ACP + NADP+  (cytosol)
   Genes: g.31207.CDS.266

38. 15-methyl-trans-hexa-dec-2-enoyl-ACPNAD+ oxidoreductase (A-specific), EC 1.3.1.9
   15-methyl-trans-hexa-dec-2-enoyl-ACP + H+ + NADH => 15-methyl-hexa-decanoyl-ACP + NAD+  (cytosol)
   Genes: g.31207.CDS.1283

39. 13-methyl-trans-tetra-dec-2-enoyl-ACPNAD+ oxidoreductase (A-specific), EC 1.3.1.9
   13-methyl-trans-tetra-dec-2-enoyl-ACP + H+ + NADH => 13-methyl-tetra-decanoyl-ACP + NAD+  (cytosol)
   Genes: g.31207.CDS.1283

40. 11-methyl-trans-dodec-2-enoyl-ACPNAD+ oxidoreductase (A-specific), EC 1.3.1.9
   11-methyl-trans-dodec-2-enoyl-ACP + H+ + NADH => 11-methyl-dodecanoyl-ACP + NAD+  (cytosol)
   Genes: g.31207.CDS.1283

41. 9-methyl-trans-dec-2-enoyl-ACPNAD+ oxidoreductase (A-specific), EC 1.3.1.9
   9-methyl-trans-dec-2-enoyl-ACP + H+ + NADH => 9-methyl-decanoyl-ACP + NAD+  (cytosol)
   Genes: g.31207.CDS.1283

42. 7-methyl-trans-oct-2-enoyl-ACPNAD+ oxidoreductase (A-specific), EC 1.3.1.9
   7-methyl-trans-oct-2-enoyl-ACP + H+ + NADH => 7-methyl-octanoyl-ACP + NAD+  (cytosol)
   Genes: g.31207.CDS.1283

43. 5-methyl-trans-hex-2-enoyl-ACPNAD+ oxidoreductase (A-specific), EC 1.3.1.9
   5-methyl-trans-hex-2-enoyl-ACP + H+ + NADH => 5-methyl-hexanoyl-ACP + NAD+  (cytosol)
   Genes: g.31207.CDS.1283

44. 4-methyl-3-oxo-hexanoyl-ACPmalonyl-[acyl-carrier-protein] C-acyltransferase (decarboxylating), EC 2.3.1.41
   2-methylbutanoyl-ACP,2-methylbutyryl-ACP + H+ + Malonyl-[acyl-carrier protein] => 4-methyl-3-oxo-hexanoyl-ACP + acyl carrier protein + CO2  (cytosol)
   Genes: g.31207.CDS.2888 and unknown gene

45. 4-methyl-3-oxo-hexanoyl-ACPNADP+ oxidoreductase, EC 1.1.1.100
   4-methyl-3-oxo-hexanoyl-ACP + H+ + NADPH <=> 4-methyl-3-hydroxy-hexanoyl-ACP + NADP+  (cytosol)
   Genes: g.31207.CDS.1848 or g.31207.CDS.2173 or g.31207.CDS.940 or g.31207.CDS.941 or g.31207.CDS.3333 or g.31207.CDS.2145 or g.31207.CDS.838 or g.31207.CDS.2613 or g.31207.CDS.2085 or g.31207.CDS.265 or g.31207.CDS.2407 or g.31207.CDS.968 or g.31207.CDS.671

46. 4-methyl-3-hydroxy-hexanoyl-ACP hydro-lyase, EC 4.2.1.59
   4-methyl-3-hydroxy-hexanoyl-ACP => 4-methyl-trans-hex-2-enoyl-ACP + H2O  (cytosol)

47. 4mthex2eACP[c][e]:nad[c]P+ oxidoreductase (A-specific), EC 1.3.1.10
   4-methyl-trans-hex-2-enoyl-ACP + H+ + NADPH => 4-methyl-hexanoyl-ACP + NADP+  (cytosol)
   Genes: g.31207.CDS.266

48. 4-methyl-hexanoyl-ACPmalonyl-[acyl-carrier-protein] C-acyltransferase (decarboxylating), EC 2.3.1.41
   4-methyl-hexanoyl-ACP + H+ + Malonyl-[acyl-carrier protein] => 6-methyl-3-oxo-octanoyl-ACP + acyl carrier protein + CO2  (cytosol)
   Genes: g.31207.CDS.2888 and unknown gene

49. 6-methyl-3-oxo-octanoyl-ACPNADP+ oxidoreductase, EC 1.1.1.100
   6-methyl-3-oxo-octanoyl-ACP + H+ + NADPH <=> 6-methyl-3-hydroxy-octanoyl-ACP + NADP+  (cytosol)
   Genes: g.31207.CDS.2613 or g.31207.CDS.838 or g.31207.CDS.2085 or g.31207.CDS.2145 or g.31207.CDS.671 or g.31207.CDS.968 or g.31207.CDS.2407 or g.31207.CDS.265 or g.31207.CDS.941 or g.31207.CDS.3333 or g.31207.CDS.1848 or g.31207.CDS.940 or g.31207.CDS.2173

50. 6-methyl-3-hydroxy-octanoyl-ACP hydro-lyase, EC 4.2.1.59
   6-methyl-3-hydroxy-octanoyl-ACP => 6-methyl-trans-oct-2-enoyl-ACP + H2O  (cytosol)

51. 6mtoct2eACP[c][e]:nad[c]P+ oxidoreductase (A-specific), EC 1.3.1.10
   6-methyl-trans-oct-2-enoyl-ACP + H+ + NADPH => 6-methyl-octanoyl-ACP + NADP+  (cytosol)
   Genes: g.31207.CDS.266

52. 6-methyl-octanoyl-ACPmalonyl-[acyl-carrier-protein] C-acyltransferase (decarboxylating), EC 2.3.1.41
   6-methyl-octanoyl-ACP + H+ + Malonyl-[acyl-carrier protein] => 8-methyl-3-oxo-decanoyl-ACP + acyl carrier protein + CO2  (cytosol)
   Genes: g.31207.CDS.2888 and unknown gene

53. 8-methyl-3-oxo-decanoyl-ACPNADP+ oxidoreductase, EC 1.1.1.100
   8-methyl-3-oxo-decanoyl-ACP + H+ + NADPH <=> 8-methyl-3-hydroxy-decanoyl-ACP + NADP+  (cytosol)
   Genes: g.31207.CDS.265 or g.31207.CDS.2407 or g.31207.CDS.968 or g.31207.CDS.671 or g.31207.CDS.2145 or g.31207.CDS.2613 or g.31207.CDS.838 or g.31207.CDS.2085 or g.31207.CDS.3333 or g.31207.CDS.941 or g.31207.CDS.940 or g.31207.CDS.2173 or g.31207.CDS.1848

54. 8-methyl-3-hydroxy-decanoyl-ACP hydro-lyase, EC 4.2.1.59
   8-methyl-3-hydroxy-decanoyl-ACP => 8-methyl-trans-dec-2-enoyl-ACP + H2O  (cytosol)

55. 8mtdec2eACP[c][e]:nad[c]P+ oxidoreductase (A-specific), EC 1.3.1.10
   8-methyl-trans-dec-2-enoyl-ACP + H+ + NADPH => 8-methyl-decanoyl-ACP + NADP+  (cytosol)
   Genes: g.31207.CDS.266

56. 8-methyl-decanoyl-ACPmalonyl-[acyl-carrier-protein] C-acyltransferase (decarboxylating), EC 2.3.1.41
   8-methyl-decanoyl-ACP + H+ + Malonyl-[acyl-carrier protein] => 10-methyl-3-oxo-dodecanoyl-ACP + acyl carrier protein + CO2  (cytosol)
   Genes: unknown gene and g.31207.CDS.2888

57. 10-methyl-3-oxo-dodecanoyl-ACPNADP+ oxidoreductase, EC 1.1.1.100
   10-methyl-3-oxo-dodecanoyl-ACP + H+ + NADPH <=> 10-methyl-3-hydroxy-dodecanoyl-ACP + NADP+  (cytosol)
   Genes: g.31207.CDS.3333 or g.31207.CDS.941 or g.31207.CDS.968 or g.31207.CDS.671 or g.31207.CDS.2407 or g.31207.CDS.265 or g.31207.CDS.2613 or g.31207.CDS.838 or g.31207.CDS.2085 or g.31207.CDS.2145 or g.31207.CDS.940 or g.31207.CDS.2173 or g.31207.CDS.1848

58. 10-methyl-3-hydroxy-dodecanoyl-ACP hydro-lyase, EC 4.2.1.59
   10-methyl-3-hydroxy-dodecanoyl-ACP => 10-methyl-trans-dodec-2-enoyl-ACP + H2O  (cytosol)

59. 10mtddec2eACP[c][e]:nad[c]P+ oxidoreductase (A-specific), EC 1.3.1.10
   10-methyl-trans-dodec-2-enoyl-ACP + H+ + NADPH => 10-methyl-dodecanoyl-ACP + NADP+  (cytosol)
   Genes: g.31207.CDS.266

60. 10-methyl-dodecanoyl-ACPmalonyl-[acyl-carrier-protein] C-acyltransferase (decarboxylating), EC 2.3.1.41
   10-methyl-dodecanoyl-ACP + H+ + Malonyl-[acyl-carrier protein] => 12-methyl-3-oxo-tetra-decanoyl-ACP + acyl carrier protein + CO2  (cytosol)
   Genes: unknown gene and g.31207.CDS.2888

61. 12-methyl-3-oxo-tetra-decanoyl-ACPNADP+ oxidoreductase, EC 1.1.1.100
   12-methyl-3-oxo-tetra-decanoyl-ACP + H+ + NADPH <=> 12-methyl-3-hydroxy-tetra-decanoyl-ACP + NADP+  (cytosol)
   Genes: g.31207.CDS.940 or g.31207.CDS.2173 or g.31207.CDS.1848 or g.31207.CDS.2407 or g.31207.CDS.265 or g.31207.CDS.968 or g.31207.CDS.671 or g.31207.CDS.2145 or g.31207.CDS.2613 or g.31207.CDS.838 or g.31207.CDS.2085 or g.31207.CDS.3333 or g.31207.CDS.941

62. 12-methyl-3-hydroxy-tetra-decanoyl-ACP hydro-lyase, EC 4.2.1.59
   12-methyl-3-hydroxy-tetra-decanoyl-ACP => 12-methyl-trans-tetra-dec-2-enoyl-ACP + H2O  (cytosol)

63. 12mtmrs2eACP[c][e]:nad[c]P+ oxidoreductase (A-specific), EC 1.3.1.10
   12-methyl-trans-tetra-dec-2-enoyl-ACP + H+ + NADPH => 12-methyl-tetra-decanoyl-ACP + NADP+  (cytosol)
   Genes: g.31207.CDS.266

64. 12-methyl-tetra-decanoyl-ACPmalonyl-[acyl-carrier-protein] C-acyltransferase (decarboxylating), EC 2.3.1.41
   12-methyl-tetra-decanoyl-ACP + H+ + Malonyl-[acyl-carrier protein] => 14-methyl-3-oxo-hexa-decanoyl-ACP + acyl carrier protein + CO2  (cytosol)
   Genes: unknown gene and g.31207.CDS.2888

65. 14-methyl-3-oxo-hexa-decanoyl-ACPNADP+ oxidoreductase, EC 1.1.1.100
   14-methyl-3-oxo-hexa-decanoyl-ACP + H+ + NADPH <=> 14-methyl-3-hydroxy-hexa-decanoyl-ACP + NADP+  (cytosol)
   Genes: g.31207.CDS.940 or g.31207.CDS.2173 or g.31207.CDS.1848 or g.31207.CDS.3333 or g.31207.CDS.941 or g.31207.CDS.2407 or g.31207.CDS.265 or g.31207.CDS.671 or g.31207.CDS.968 or g.31207.CDS.2145 or g.31207.CDS.2613 or g.31207.CDS.2085 or g.31207.CDS.838

66. 14-methyl-3-hydroxy-hexa-decanoyl-ACP hydro-lyase, EC 4.2.1.59
   14-methyl-3-hydroxy-hexa-decanoyl-ACP => 14-methyl-trans-hexa-dec-2-enoyl-ACP + H2O  (cytosol)

67. 14mtpalm2eACP[c][e]:nad[c]P+ oxidoreductase (A-specific), EC 1.3.1.10
   14-methyl-trans-hexa-dec-2-enoyl-ACP + H+ + NADPH => 14-methyl-hexa-decanoyl-ACP + NADP+  (cytosol)
   Genes: g.31207.CDS.266

68. 14-methyl-trans-hexa-dec-2-enoyl-ACPNAD+ oxidoreductase (A-specific), EC 1.3.1.9
   14-methyl-trans-hexa-dec-2-enoyl-ACP + H+ + NADH => 14-methyl-hexa-decanoyl-ACP + NAD+  (cytosol)
   Genes: g.31207.CDS.1283

69. 12-methyl-trans-tetra-dec-2-enoyl-ACPNAD+ oxidoreductase (A-specific), EC 1.3.1.9
   12-methyl-trans-tetra-dec-2-enoyl-ACP + H+ + NADH => 12-methyl-tetra-decanoyl-ACP + NAD+  (cytosol)
   Genes: g.31207.CDS.1283

70. 10-methyl-trans-dodec-2-enoyl-ACPNAD+ oxidoreductase (A-specific), EC 1.3.1.9
   10-methyl-trans-dodec-2-enoyl-ACP + H+ + NADH => 10-methyl-dodecanoyl-ACP + NAD+  (cytosol)
   Genes: g.31207.CDS.1283

71. 8-methyl-trans-dec-2-enoyl-ACPNAD+ oxidoreductase (A-specific), EC 1.3.1.9
   8-methyl-trans-dec-2-enoyl-ACP + H+ + NADH => 8-methyl-decanoyl-ACP + NAD+  (cytosol)
   Genes: g.31207.CDS.1283

72. 6-methyl-trans-oct-2-enoyl-ACPNAD+ oxidoreductase (A-specific), EC 1.3.1.9
   6-methyl-trans-oct-2-enoyl-ACP + H+ + NADH => 6-methyl-octanoyl-ACP + NAD+  (cytosol)
   Genes: g.31207.CDS.1283

73. 4-methyl-trans-hex-2-enoyl-ACPNAD+ oxidoreductase (A-specific), EC 1.3.1.9
   4-methyl-trans-hex-2-enoyl-ACP + H+ + NADH => 4-methyl-hexanoyl-ACP + NAD+  (cytosol)
   Genes: g.31207.CDS.1283

74. 10mtundec2eACP[c][e]:nad[c]P+ oxidoreductase (A-specific), EC 1.3.1.10
   10-methyl-trans-undec-2-enoyl-ACP + H+ + NADPH => 10-methyl-undecanoyl-ACP + NADP+  (cytosol)
   Genes: g.31207.CDS.266

75. 10-methyl-undecanoyl-ACPmalonyl-[acyl-carrier-protein] C-acyltransferase (decarboxylating), EC 2.3.1.41
   10-methyl-undecanoyl-ACP + H+ + Malonyl-[acyl-carrier protein] => 12-methyl-3-oxo-tridecanoyl-ACP + acyl carrier protein + CO2  (cytosol)
   Genes: unknown gene and g.31207.CDS.2888

76. 12-methyl-3-oxo-tridecanoyl-ACPNADP+ oxidoreductase, EC 1.1.1.100
   12-methyl-3-oxo-tridecanoyl-ACP + H+ + NADPH <=> 12-methyl-3-hydroxy-tridecanoyl-ACP + NADP+  (cytosol)
   Genes: g.31207.CDS.1848 or g.31207.CDS.2173 or g.31207.CDS.940 or g.31207.CDS.941 or g.31207.CDS.3333 or g.31207.CDS.2613 or g.31207.CDS.838 or g.31207.CDS.2085 or g.31207.CDS.2145 or g.31207.CDS.968 or g.31207.CDS.671 or g.31207.CDS.265 or g.31207.CDS.2407

77. 10-methyl-trans-undec-2-enoyl-ACPNAD+ oxidoreductase (A-specific), EC 1.3.1.9
   10-methyl-trans-undec-2-enoyl-ACP + H+ + NADH => 10-methyl-undecanoyl-ACP + NAD+  (cytosol)
   Genes: g.31207.CDS.1283

78. enoyl-[acyl-carrier-protein] reductase (NADH) (n-C12:1), EC 1.3.1.9
   H+ + NADH + trans-3-cis-5-dodecenoyl-[acyl-carrier protein] => cis-dodec-5-enoyl-[acyl-carrier protein] (n-C12:1) + NAD+  (cytosol)

79. 3-oxoacyl-[acyl-carrier-protein] synthase (n-C14:1), EC 2.3.1.41
   cis-dodec-5-enoyl-[acyl-carrier protein] (n-C12:1) + H+ + Malonyl-[acyl-carrier protein] => 3-oxo-cis-myristol-7-eoyl-[acyl-carrier protein] + acyl carrier protein + CO2  (cytosol)

80. 12mttritec2eACP[c][e]:nad[c]P+ oxidoreductase (A-specific), EC 1.3.1.10
   12-methyl-trans-tridec-2-enoyl-ACP + H+ + NADPH => 12-methyl-tridecanoyl-ACP + NADP+  (cytosol)
   Genes: g.31207.CDS.266

81. 12-methyl-tridecanoyl-ACPmalonyl-[acyl-carrier-protein] C-acyltransferase (decarboxylating), EC 2.3.1.41
   12-methyl-tridecanoyl-ACP + H+ + Malonyl-[acyl-carrier protein] => 14-methyl-3-oxo-pentadecanoyl-ACP + acyl carrier protein + CO2  (cytosol)
   Genes: g.31207.CDS.2888 and unknown gene

82. 14-methyl-3-oxo-pentadecanoyl-ACPNADP+ oxidoreductase, EC 1.1.1.100
   14-methyl-3-oxo-pentadecanoyl-ACP + H+ + NADPH <=> 14-methyl-3-hydroxy-pentadecanoyl-ACP + NADP+  (cytosol)
   Genes: g.31207.CDS.2173 or g.31207.CDS.940 or g.31207.CDS.1848 or g.31207.CDS.671 or g.31207.CDS.968 or g.31207.CDS.265 or g.31207.CDS.2407 or g.31207.CDS.838 or g.31207.CDS.2613 or g.31207.CDS.2085 or g.31207.CDS.2145 or g.31207.CDS.3333 or g.31207.CDS.941

83. 12-methyl-trans-tridec-2-enoyl-ACPNAD+ oxidoreductase (A-specific), EC 1.3.1.9
   12-methyl-trans-tridec-2-enoyl-ACP + H+ + NADH => 12-methyl-tridecanoyl-ACP + NAD+  (cytosol)
   Genes: g.31207.CDS.1283

84. 14mtpentdec2eACP[c][e]:nad[c]P+ oxidoreductase (A-specific), EC 1.3.1.10
   14-methyl-trans-pentadec-2-enoyl-ACP + H+ + NADPH => 14-methyl-pentadecanoyl-ACP + NADP+  (cytosol)
   Genes: g.31207.CDS.266

85. 14-methyl-trans-pentadec-2-enoyl-ACPNAD+ oxidoreductase (A-specific), EC 1.3.1.9
   14-methyl-trans-pentadec-2-enoyl-ACP + H+ + NADH => 14-methyl-pentadecanoyl-ACP + NAD+  (cytosol)
   Genes: g.31207.CDS.1283

86. enoyl-[acyl-carrier-protein] reductase (NADH) (n-C16:0), EC 1.3.1.9
   H+ + NADH + trans-Hexadec-2-enoyl-[acyl-carrier protein] => NAD+ + Palmitoyl-ACP (n-C16:0ACP)  (cytosol)
   Genes: g.31207.CDS.1283

Subsystem: Fatty acid synthesis